Sulfur cycle - Alteromonas sp. OM2203
KEGG pathway altz01320
Organism: Alteromonas sp. OM2203 (Prokaryotes > Bacteria > other Gammaproteobacteria > Alteromonas)
Projected from a reference pathway through KEGG orthologs, so not all of it need apply to this organism.
Only part of this genome's gene assignments is listed here.
Class: Pathway map

[Assimilatory sulfate reduction, sulfate => H2S (module M00176, complete in this genome)]
(1) Sulfate => Adenylyl sulfate. ATP + Sulfate <=> Diphosphate + Adenylyl sulfate (R00529, EC 2.7.7.4). Catalysed by sulfate adenylyltransferase subunit 1: cysN (ACM0P2_06400); sulfate adenylyltransferase subunit 2: cysD (ACM0P2_06415).
(2) Adenylyl sulfate => 3'-Phosphoadenylyl sulfate. ATP + Adenylyl sulfate <=> ADP + 3'-Phosphoadenylyl sulfate (R00509, EC 2.7.1.25). Catalysed by adenylylsulfate kinase: ACM0P2_05175.
(3) 3'-Phosphoadenylyl sulfate => Sulfite. Reaction R02021.
(4) Sulfite => Hydrogen sulfide. Hydrogen sulfide + 3 NADP+ + 3 H2O <=> Sulfite + 3 NADPH + 3 H+ (R00858, EC 1.8.1.2). Catalysed by sulfite reductase (NADPH) hemoprotein beta-component: cysI (ACM0P2_16250).

[Modules complete in this genome]
- Cysteine biosynthesis, serine => cysteine (M00021)
- Assimilatory sulfate reduction, sulfate => H2S (M00176)
